One subsystem of AGORA2 Streptococcus equi subsp zooepidemicus MGCS10565, a genome-scale metabolic model of Streptococcus equi subsp zooepidemicus MGCS10565, version 2.01: 8 reactions and 10 genes.

1. Phosphoribosylaminoimidazolecarboxamide Formyltransferase, EC 2.1.2.3
   10-Formyltetrahydrofolate + 5-Amino-1-(5-Phospho-D-ribosyl)imidazole-4-carboxamide ⇌ 5-Formamido-1-(5-phospho-D-ribosyl)imidazole-4-carboxamide + 5,6,7,8-Tetrahydrofolate  (cytosol)
   Genes: 552526.8.27_12.peg or 552526.8.28_12.peg or 552526.8.29_12.peg
   Rhea 22195; KEGG R04560; MetaNetX MNXR95639

2. IMP Cyclohydrolase, EC 2.1.2.3, 3.5.4.10
   Water + IMP ⇌ 5-Formamido-1-(5-phospho-D-ribosyl)imidazole-4-carboxamide  (cytosol)
   Genes: 552526.8.27_12.peg or 552526.8.28_12.peg or 552526.8.29_12.peg
   Rhea 18448; KEGG R01127; MetaNetX MNXR100783

3. Glutamine Phosphoribosyldiphosphate Amidotransferase, EC 2.4.2.14
   L-glutamine + Water + 5-Phospho-alpha-D-ribose 1-diphosphate → L-glutamate + Diphosphate + 5-Phospho-beta-D-ribosylamine  (cytosol)
   Genes: 552526.8.26.peg
   Rhea 14908; KEGG R01072; MetaNetX MNXR100287

4. phosphoribosylglycinamide synthetase, EC 6.3.4.13
   ATP + Glycine + 5-Phospho-beta-D-ribosylamine → ADP + N1-(5-Phospho-D-ribosyl)glycinamide + proton + hydrogenphosphate  (cytosol)
   Genes: 552526.8.31.peg
   MetaNetX MNXR69784

5. Phosphoribosylformylglycinamidine Synthase, EC 6.3.5.3
   ATP + N2-Formyl-N1-(5-phospho-D-ribosyl)glycinamide + L-glutamine + Water → ADP + 2-(Formamido)-N1-(5-phospho-D-ribosyl)acetamidine + L-glutamate + proton + hydrogenphosphate  (cytosol)
   Genes: 552526.8.25_5_6.peg or 552526.8.25_5_6.peg
   MetaNetX MNXR103165

6. phosphoribosylaminoimidazole synthase, EC 6.3.3.1
   ATP + 2-(Formamido)-N1-(5-phospho-D-ribosyl)acetamidine → ADP + 5-amino-1-(5-phospho-D-ribosyl)imidazole + 2 proton + hydrogenphosphate  (cytosol)
   Genes: 552526.8.35_11.peg or 552526.8.36_11.peg
   MetaNetX MNXR103157

7. Phosphoribosylaminoimidazole carboxylase, EC 4.1.1.21
   5-amino-1-(5-phospho-D-ribosyl)imidazole + ATP + Bicarbonate → 5-amino-1-(5-phospho-D-ribosyl)imidazole-4-carboxylate + ADP + proton + hydrogenphosphate  (cytosol)
   Genes: 552526.8.33_15.peg
   MetaNetX MNXR79878

8. phosphoribosylaminoimidazolesuccinocarboxamide synthase, EC 6.3.2.6
   5-amino-1-(5-phospho-D-ribosyl)imidazole-4-carboxylate + L-aspartate + ATP → (S)-2-[5-Amino-1-(5-phospho-D-ribosyl)imidazole-4-carboxamido]succinate + ADP + proton + hydrogenphosphate  (cytosol)
   Genes: 552526.8.24_10.peg
   MetaNetX MNXR103158

Subsystem: Purine synthesis